A KEGG organism pathway
Organism: Devosia sp. I507 (Prokaryotes > Bacteria > Alphaproteobacteria > Devosia)
The steps and any description are KEGG's general ones. This genome's genes are matched to them by orthology.

Reaction sequence 1:
(1) L-Glutamate => gamma-L-Glutamyl-L-cysteine. ATP + L-Glutamate + L-Cysteine <=> ADP + Orthophosphate + gamma-L-Glutamyl-L-cysteine (R00894, EC 6.3.2.2). Catalysed by glutamate---cysteine ligase: C4375_02935.
(2) gamma-L-Glutamyl-L-cysteine => Glutathione. ATP + gamma-L-Glutamyl-L-cysteine + Glycine <=> ADP + Orthophosphate + Glutathione (R00497, EC 6.3.2.3). Catalysed by glutathione synthase: C4375_07735.

Further reactions:
  5-Oxoproline => L-Glutamate. ATP + 5-Oxoproline + 2 H2O <=> ADP + Orthophosphate + L-Glutamate (R00251, EC 3.5.2.9). Catalysed by 5-oxoprolinase (ATP-hydrolysing) subunit A: C4375_17205.
  NADPH + Glutathione disulfide => NADP+ + Glutathione. 2 Glutathione + NADP+ <=> Glutathione disulfide + NADPH + H+ (R00115, EC 1.8.1.7). Catalysed by glutathione reductase (NADPH): gor (C4375_01085).
  Glutathione => Glutathione disulfide. Hydrogen peroxide + 2 Glutathione <=> Glutathione disulfide + 2 H2O (R00274, EC 1.11.1.9). Catalysed by glutathione peroxidase: C4375_06360.
  Cys-Gly => Glycine + L-Cysteine. Cys-Gly + H2O <=> L-Cysteine + Glycine (R00899, EC 3.4.11.1, 3.4.11.2). Catalysed by leucyl aminopeptidase: C4375_04435; aminopeptidase N: C4375_01190.
  RX + Glutathione => R-S-Glutathione. RX + Glutathione <=> Halide + R-S-Glutathione (R03522, EC 2.5.1.18). Catalysed by glutathione S-transferase: C4375_06945, C4375_09570, C4375_09960, C4375_11060, C4375_12655, C4375_13255, C4375_17000.
  R-S-Cysteinylglycine => S-Substituted L-cysteine + Glycine. R-S-Cysteinylglycine + H2O <=> S-Substituted L-cysteine + Glycine (R04951, EC 3.4.11.1, 3.4.11.2). Catalysed by leucyl aminopeptidase: C4375_04435; aminopeptidase N: C4375_01190.
  Glutathione <=> Cys-Gly + 5-Oxoproline (R11861, EC 4.3.2.7). Catalysed by glutathione-specific gamma-glutamylcyclotransferase: C4375_09090, C4375_09130.
  Glutathione => Glutathione disulfide. 2 Glutathione + ROOH <=> Glutathione disulfide + H2O + ROH (R12578, EC 1.11.1.27). Catalysed by glutaredoxin/glutathione-dependent peroxiredoxin: C4375_02795.
  NADP+ => NADPH. Isocitrate + NADP+ <=> 2-Oxoglutarate + CO2 + NADPH + H+ (R00267, EC 1.1.1.42). Catalysed by isocitrate dehydrogenase: C4375_15485.
  NADP+ => NADPH. 6-Phospho-D-gluconate + NADP+ <=> D-Ribulose 5-phosphate + CO2 + NADPH + H+ (R01528, EC 1.1.1.44). Catalysed by 6-phosphogluconate dehydrogenase: C4375_15820.
  NADP+ => NADPH. beta-D-Glucose 6-phosphate + NADP+ <=> D-Glucono-1,5-lactone 6-phosphate + NADPH + H+ (R02736, EC 1.1.1.363, 1.1.1.49). Catalysed by glucose-6-phosphate 1-dehydrogenase: zwf (C4375_03010).
  L-Ornithine => Putrescine. L-Ornithine <=> Putrescine + CO2 (R00670, EC 4.1.1.17). Catalysed by ornithine decarboxylase: C4375_16840.

The pathway described above: Glutathione metabolism - Devosia sp. I507
KEGG pathway dei00480
Class: Metabolism > Metabolism of other amino acids

Modules complete in this genome:
  Glutathione biosynthesis, glutamate => glutathione (M00118)
